Arnold2014_WT_cold_Loopless_Rmin (HAHerrmann/FluxSamplingCol0Fum2): pyruvate decarboxylation
Organism: Arabidopsis thaliana
3 reactions and 7 genes.

reaction | equation | compartment | EC | gene rule | PMID
PyrDH1_m: Pyr dehydrogenase | Pyruvate + H+, proton + ThPP, Thiamine pyrophosphate -> 2-(alpha-Hydroxyethyl)thiamine diphosphate + CO2, carbon dioxide | mitochondrion | 2.2.1.6, 1.2.4.1 | 2*(E1 ALPHA) and 2*(MAB1) | -
PyrDH2_m: Pyr dehydrogenase | Lipoamide + 2-(alpha-Hydroxyethyl)thiamine diphosphate -> Acetyldihydrolipoamide + ThPP, Thiamine pyrophosphate | mitochondrion | 1.2.4.1 | 2*(E1 ALPHA) and 2*(MAB1) | -
DHLAcT_m: DHL acetyltransferase | CoA + Acetyldihydrolipoamide -> Dihydrolipoamide + Acetyl-Coenzyme A | mitochondrion | 2.3.1.12 | 3*(LTA3 or AT3G13930 or AT1G54220) | -

Genes: 2*, E1 ALPHA, MAB1, 3*, LTA3, AT3G13930, AT1G54220